One subsystem of 1196167.3 (emmamglass/PATHGENN), a genome-scale metabolic model of Listeria monocytogenes serotype 1/2a str. 10-4754: 4 reactions and 1 gene.
The model file names no subsystems; reactions are grouped by the subsystem or pathway that their identifiers have in BiGG, VMH, KEGG or MetaCyc, so a group may be only a fragment of its pathway.
The model names genes by KEGG entries, such as lmo:lmo2067. These are probably homologs, not this organism's own genes.

reaction | equation | compartment | EC | gene rule | PMID
Glycochenodeoxycholate amidohydrolase | Glycochenodeoxycholate + H2O <=> Glycine + Chenodiol | cytosol | 3.5.1.24 | lmo:lmo2067 | -
Glycocholate amidohydrolase | Glycocholate + H2O <=> Cholate + Glycine | cytosol | 3.5.1.24 | lmo:lmo2067 | -
Taurocholate amidohydrolase | Taurocholate + H2O <=> Taurine + Cholate | cytosol | 3.5.1.24 | lmo:lmo2067 | -
chenodeoxycholoyltaurine amidohydrolase | Taurochenodeoxycholate + H2O <=> Taurine + Chenodiol | cytosol | 3.5.1.24, 3.5.1.74 | lmo:lmo2067 | -

Subsystem: Primary bile acid biosynthesis